Cardiolipin Biosynthesis CL(18:1(9Z)/18:1(11Z)/20:1(11Z)/20:1(11Z)) (SMP0099414, PW100437)

Organism: Drosophila melanogaster
Category: Metabolic

Description
Cardiolipin (CL) is an important component of the inner mitochondrial membrane where it constitutes about 20% of the total lipid composition. It is essential for the optimal function of numerous enzymes that are involved in mitochondrial energy metabolism (Wikipedia). Cardiolipin biosynthesis occurs mainly in the mitochondria, but there also exists an alternative synthesis route for CDP-diacylglycerol that takes place in the endoplasmic reticulum. This second route may supplement this pathway. All membrane-localized enzymes are coloured dark green in the image. First, dihydroxyacetone phosphate (or glycerone phosphate) from glycolysis is used by the cytosolic enzyme glycerol-3-phosphate dehydrogenase [NAD(+)] to synthesize sn-glycerol 3-phosphate. Second, the mitochondrial outer membrane enzyme glycerol-3-phosphate acyltransferase esterifies an acyl-group to the sn-1 position of sn-glycerol 3-phosphate to form 1-acyl-sn-glycerol 3-phosphate (lysophosphatidic acid or LPA). Third, the enzyme 1-acyl-sn-glycerol-3-phosphate acyltransferase converts LPA into phosphatidic acid (PA or 1,2-diacyl-sn-glycerol 3-phosphate) by esterifying an acyl-group to the sn-2 position of the glycerol backbone. PA is then transferred to the inner mitochondrial membrane to continue cardiolipin synthesis. Fourth, magnesium-dependent phosphatidate cytidylyltransferase catalyzes the conversion of PA into CDP-diacylglycerol. Fifth, CDP-diacylglycerol--glycerol-3-phosphate 3-phosphatidyltransferase synthesizes phosphatidylglycerophosphate (PGP). Sixth, phosphatidylglycerophosphatase and protein-tyrosine phosphatase dephosphorylates PGP to form phosphatidylglycerol (PG). Last, cardiolipin synthase catalyzes the synthesis of cardiolipin by transferring a phosphatidyl group from a second CDP-diacylglycerol to PG. It requires a divalent metal cation cofactor.

Reactions and transport
1. NADH + Dihydroxyacetone phosphate + Hydrogen Ion => NAD + Glycerol 3-phosphate; enzyme: Glycerol-3-phosphate dehydrogenase [NAD(+)], cytoplasmic (Gpdh)
2. Oleoyl-CoA + Glycerol 3-phosphate => Coenzyme A + LPA(18:1(9Z)/0:0); enzyme: BcDNA.GH07066 (mino)
3. LPA(18:1(9Z)/0:0) + cis-Vaccenoyl-CoA => Coenzyme A + PA(18:1(9Z)/18:1(11Z)); enzyme: 1-acyl-sn-glycerol-3-phosphate acyltransferase (Agpat1)
4. Transport: PA(18:1(9Z)/18:1(11Z)) [Mitochondrial Outer Membrane] => PA(18:1(9Z)/18:1(11Z)) [Mitochondrial Inner Membrane]
5. Cytidine triphosphate + PA(18:1(9Z)/18:1(11Z)) => CDP-DG(18:1(9Z)/18:1(11Z)) + Pyrophosphate; enzyme: Phosphatidate cytidylyltransferase (CdsA-RA); EC 2.7.7.41
6. CDP-DG(18:1(9Z)/18:1(11Z)) + Glycerol 3-phosphate => Cytidine monophosphate + PGP(18:1(9Z)/18:1(11Z)); enzyme: CDP-diacylglycerol--glycerol-3-phosphate 3-phosphatidyltransferase (PL D); EC 2.7.8.5
7. Water + PGP(18:1(9Z)/18:1(11Z)) => PG(18:1(9Z)/18:1(11Z)) + Phosphate; enzyme: Phosphatidylglycerophosphatase and protein-tyrosine phosphatase 1 (PTPMT1)
8. PG(18:1(9Z)/18:1(11Z)) + CDP-DG(20:1(11Z)/20:1(11Z)) => Cytidine monophosphate + CL(18:1(9Z)/18:1(11Z)/20:1(11Z)/20:1(11Z)); enzyme: Probable cardiolipin synthase (CMP-forming) (CLS)

Linked pathways
Glycolysis via Dihydroxyacetone phosphate

Proteins
Phosphatidate cytidylyltransferase (CdsA-RA, B6IDT4); BcDNA.GH07066 (mino, Q9Y137); 1-acyl-sn-glycerol-3-phosphate acyltransferase (Agpat1, Q9VYJ4); Glycerol-3-phosphate dehydrogenase [NAD(+)], cytoplasmic (Gpdh, Q9VML0); CDP-diacylglycerol--glycerol-3-phosphate 3-phosphatidyltransferase (PL D, Q9VE36); Phosphatidylglycerophosphatase and protein-tyrosine phosphatase 1 (PTPMT1, Q9VCI6); Probable cardiolipin synthase (CMP-forming) (CLS, Q9VBN4)

Metabolites
CDP-DG(18:1(9Z)/18:1(11Z)); CDP-DG(20:1(11Z)/20:1(11Z)); CL(18:1(9Z)/18:1(11Z)/20:1(11Z)/20:1(11Z)); Coenzyme A; Cytidine monophosphate; Cytidine triphosphate; Dihydroxyacetone phosphate; Glycerol 3-phosphate; Hydrogen Ion; LPA(18:1(9Z)/0:0); NAD; NADH; Oleoyl-CoA; PA(18:1(9Z)/18:1(11Z)); PG(18:1(9Z)/18:1(11Z)); PGP(18:1(9Z)/18:1(11Z)); Phosphate; Pyrophosphate; Water; cis-Vaccenoyl-CoA